A KEGG organism pathway
Organism: Pectobacterium quasiaquaticum (Prokaryotes > Bacteria > Enterobacteria > Pectobacterium)
Genes are placed on KEGG's reference pathway by orthology. The organism may not use every step.

Reaction sequence 1:
(1) Pyruvate => (S)-2-Acetolactate. (S)-2-Acetolactate + CO2 <=> 2 Pyruvate (R00226, EC 2.2.1.6). Catalysed by acetolactate synthase I/II/III large subunit: alsS (IG609_003220), ilvI (IG609_017010), ilvB (IG609_017095), IG609_019085; acetolactate synthase I/III small subunit: ilvN (IG609_017005), ilvN (IG609_017100); acetolactate synthase II small subunit: ilvM (IG609_019080).
(2) (S)-2-Acetolactate <=> 3-Hydroxy-3-methyl-2-oxobutanoic acid (R05071, EC 1.1.1.86). Catalysed by ketol-acid reductoisomerase: ilvC (IG609_019025).
(3) 3-Hydroxy-3-methyl-2-oxobutanoic acid => (R)-2,3-Dihydroxy-3-methylbutanoate. (R)-2,3-Dihydroxy-3-methylbutanoate + NADP+ <=> 3-Hydroxy-3-methyl-2-oxobutanoic acid + NADPH + H+ (R04440, EC 1.1.1.86). Catalysed by ketol-acid reductoisomerase: ilvC.
Alternative to steps 2-3: (S)-2-Acetolactate => (R)-2,3-Dihydroxy-3-methylbutanoate. (R)-2,3-Dihydroxy-3-methylbutanoate + NADP+ <=> (S)-2-Acetolactate + NADPH + H+ (R04439, EC 1.1.1.86). Catalysed by ketol-acid reductoisomerase: ilvC.
(4) (R)-2,3-Dihydroxy-3-methylbutanoate => 3-Methyl-2-oxobutanoic acid. (R)-2,3-Dihydroxy-3-methylbutanoate <=> 3-Methyl-2-oxobutanoic acid + H2O (R04441, EC 4.2.1.9). Catalysed by dihydroxy-acid dehydratase: ilvD (IG609_019070).
(5) 3-Methyl-2-oxobutanoic acid <=> L-Valine. L-Valine + 2-Oxoglutarate <=> 3-Methyl-2-oxobutanoic acid + L-Glutamate (R01214, EC 2.6.1.42). Catalysed by branched-chain amino acid aminotransferase: IG609_019075.
(6) New starting compound: 2-Oxobutanoate => (S)-2-Aceto-2-hydroxybutanoate. Pyruvate + 2-Oxobutanoate <=> (S)-2-Aceto-2-hydroxybutanoate + CO2 (R08648, EC 2.2.1.6). Catalysed by acetolactate synthase I/II/III large subunit: alsS, ilvI, ilvB, IG609_019085; acetolactate synthase I/III small subunit: ilvN; acetolactate synthase II small subunit: ilvM.
(7) (S)-2-Aceto-2-hydroxybutanoate <=> (R)-3-Hydroxy-3-methyl-2-oxopentanoate (R05069, EC 1.1.1.86). Catalysed by ketol-acid reductoisomerase: ilvC.
(8) (R)-3-Hydroxy-3-methyl-2-oxopentanoate => (R)-2,3-Dihydroxy-3-methylpentanoate. (R)-2,3-Dihydroxy-3-methylpentanoate + NADP+ <=> (R)-3-Hydroxy-3-methyl-2-oxopentanoate + NADPH + H+ (R05068, EC 1.1.1.86). Catalysed by ketol-acid reductoisomerase: ilvC.
(9) (R)-2,3-Dihydroxy-3-methylpentanoate => (S)-3-Methyl-2-oxopentanoic acid. (R)-2,3-Dihydroxy-3-methylpentanoate <=> (S)-3-Methyl-2-oxopentanoic acid + H2O (R05070, EC 4.2.1.9). Catalysed by dihydroxy-acid dehydratase: ilvD.
(10) (S)-3-Methyl-2-oxopentanoic acid <=> L-Isoleucine. L-Isoleucine + 2-Oxoglutarate <=> (S)-3-Methyl-2-oxopentanoic acid + L-Glutamate (R02199, EC 2.6.1.42). Catalysed by branched-chain amino acid aminotransferase: IG609_019075.

Reaction sequence 2:
(1) Oxaloacetate + Acetyl-CoA => Citrate. Citrate + CoA <=> Acetyl-CoA + H2O + Oxaloacetate (R00351, EC 2.3.3.1). Catalysed by citrate synthase: IG609_014045.
(2) Citrate => Isocitrate. Citrate <=> cis-Aconitate + H2O (R01325, EC 4.2.1.3). Catalysed by aconitate hydratase: acnA (IG609_011205); aconitate hydratase 2 / 2-methylisocitrate dehydratase: acnB (IG609_016780). Then: Isocitrate <=> cis-Aconitate + H2O (R01900, EC 4.2.1.3). Catalysed by aconitate hydratase: acnA; aconitate hydratase 2 / 2-methylisocitrate dehydratase: acnB. Alternatively: Citrate <=> Isocitrate (R01324, EC 4.2.1.3). Catalysed by aconitate hydratase: acnA; aconitate hydratase 2 / 2-methylisocitrate dehydratase: acnB.
(3) Isocitrate => 2-Oxoglutarate. Isocitrate + NADP+ <=> Oxalosuccinate + NADPH + H+ (R01899, EC 1.1.1.42). Catalysed by isocitrate dehydrogenase: icd (IG609_009250). Then: Oxalosuccinate <=> 2-Oxoglutarate + CO2 (R00268, EC 1.1.1.42). Catalysed by isocitrate dehydrogenase: icd. Alternatively: Isocitrate + NADP+ <=> 2-Oxoglutarate + CO2 + NADPH + H+ (R00267, EC 1.1.1.42). Catalysed by isocitrate dehydrogenase: icd.

Reaction sequence 3:
(1) L-Glutamate => N-Acetyl-L-glutamate. Acetyl-CoA + L-Glutamate <=> CoA + N-Acetyl-L-glutamate (R00259, EC 2.3.1.1). Catalysed by amino-acid N-acetyltransferase: argA (IG609_015515).
(2) N-Acetyl-L-glutamate => N-Acetyl-L-glutamate 5-phosphate. ATP + N-Acetyl-L-glutamate <=> ADP + N-Acetyl-L-glutamate 5-phosphate (R02649, EC 2.7.2.8). Catalysed by acetylglutamate kinase: argB (IG609_019165).
(3) N-Acetyl-L-glutamate 5-phosphate => N-Acetyl-L-glutamate 5-semialdehyde. N-Acetyl-L-glutamate 5-semialdehyde + Orthophosphate + NADP+ <=> N-Acetyl-L-glutamate 5-phosphate + NADPH + H+ (R03443, EC 1.2.1.38). Catalysed by N-acetyl-gamma-glutamyl-phosphate reductase: argC (IG609_019170).
(4) N-Acetyl-L-glutamate 5-semialdehyde => N-Acetylornithine. N-Acetylornithine + 2-Oxoglutarate <=> N-Acetyl-L-glutamate 5-semialdehyde + L-Glutamate (R02283, EC 2.6.1.11). Catalysed by acetylornithine/N-succinyldiaminopimelate aminotransferase: IG609_018220.
(5) N-Acetylornithine => L-Ornithine. N-Acetylornithine + H2O <=> Acetate + L-Ornithine (R00669, EC 3.5.1.16). Catalysed by acetylornithine deacetylase: argE (IG609_019175).

Reaction sequence 4:
(1) 3-Methyl-2-oxobutanoic acid + Acetyl-CoA => alpha-Isopropylmalate. alpha-Isopropylmalate + CoA <=> Acetyl-CoA + 3-Methyl-2-oxobutanoic acid + H2O (R01213, EC 2.3.3.13). Catalysed by 2-isopropylmalate synthase: leuA (IG609_017020).
(2) alpha-Isopropylmalate => (2R,3S)-3-Isopropylmalate. alpha-Isopropylmalate <=> 2-Isopropylmaleate + H2O (R03968, EC 4.2.1.33). Catalysed by 3-isopropylmalate/(R)-2-methylmalate dehydratase large subunit: leuC (IG609_017030); 3-isopropylmalate/(R)-2-methylmalate dehydratase small subunit: leuD (IG609_017035). Then: (2R,3S)-3-Isopropylmalate <=> 2-Isopropylmaleate + H2O (R04001, EC 4.2.1.33). Catalysed by 3-isopropylmalate/(R)-2-methylmalate dehydratase large subunit: leuC; 3-isopropylmalate/(R)-2-methylmalate dehydratase small subunit: leuD.
(3) (2R,3S)-3-Isopropylmalate => 4-Methyl-2-oxopentanoate. (2R,3S)-3-Isopropylmalate + NAD+ <=> (2S)-2-Isopropyl-3-oxosuccinate + NADH + H+ (R04426, EC 1.1.1.85). Catalysed by 3-isopropylmalate dehydrogenase: leuB (IG609_017025). Then: 4-Methyl-2-oxopentanoate + CO2 <=> (2S)-2-Isopropyl-3-oxosuccinate (R01652). Non-enzymatic.

Reaction sequence 5 (genes listed for only part of it):
(1) L-Aspartate => 4-Phospho-L-aspartate. ATP + L-Aspartate <=> ADP + 4-Phospho-L-aspartate (R00480, EC 2.7.2.4). Catalysed by aspartate kinase: lysC (IG609_017805).
(2) 4-Phospho-L-aspartate => L-Aspartate 4-semialdehyde. L-Aspartate 4-semialdehyde + Orthophosphate + NADP+ <=> 4-Phospho-L-aspartate + NADPH + H+ (R02291, EC 1.2.1.11). Catalysed by aspartate-semialdehyde dehydrogenase: asd (IG609_018715).
(3) L-Aspartate 4-semialdehyde => L-2,4-Diaminobutanoate. L-Glutamate + L-Aspartate 4-semialdehyde <=> 2-Oxoglutarate + L-2,4-Diaminobutanoate (R06977, EC 2.6.1.76). Catalysed by diaminobutyrate-2-oxoglutarate transaminase: IG609_010140.
(4) L-2,4-Diaminobutanoate => N(gamma)-Acetyldiaminobutyrate. Reaction R06978. No gene is listed for this step.
(5) N(gamma)-Acetyldiaminobutyrate => Ectoine. Reaction R06979. No gene is listed for this step.

Reaction sequence 6 (genes listed for only part of it):
(1) Pyruvate => (R)-2-Methylmalate. Reaction R07399. No gene is listed for this step.
(2) (R)-2-Methylmalate => 2-Methylmaleate. (R)-2-Methylmalate <=> 2-Methylmaleate + H2O (R03896, EC 4.2.1.35). Catalysed by 3-isopropylmalate/(R)-2-methylmalate dehydratase large subunit: leuC; 3-isopropylmalate/(R)-2-methylmalate dehydratase small subunit: leuD.
(3) 2-Methylmaleate => D-erythro-3-Methylmalate. 2-Methylmaleate + H2O <=> D-erythro-3-Methylmalate (R03898, EC 4.2.1.35). Catalysed by 3-isopropylmalate/(R)-2-methylmalate dehydratase large subunit: leuC; 3-isopropylmalate/(R)-2-methylmalate dehydratase small subunit: leuD.
(4) D-erythro-3-Methylmalate => 2-Oxobutanoate. 2-Oxobutanoate + CO2 + NADH + H+ <=> D-erythro-3-Methylmalate + NAD+ (R00994, EC 1.1.1.85). Catalysed by 3-isopropylmalate dehydrogenase: leuB.

Further reactions:
2-Oxoglutarate <=> L-Glutamate. L-Alanine + 2-Oxoglutarate <=> Pyruvate + L-Glutamate (R00258, EC 2.6.1.2). Catalysed by alanine-synthesizing transaminase: IG609_006525.
Links 2-Oxoglutarate + L-Phenylalanine and L-Glutamate + Phenylpyruvate. L-Phenylalanine + 2-Oxoglutarate <=> Phenylpyruvate + L-Glutamate (R00694, EC 2.6.1.1). Catalysed by aspartate aminotransferase: IG609_008530.
Links 2-Oxoglutarate + L-Tyrosine and L-Glutamate + 3-(4-Hydroxyphenyl)pyruvate. L-Tyrosine + 2-Oxoglutarate <=> 3-(4-Hydroxyphenyl)pyruvate + L-Glutamate (R00734, EC 2.6.1.1). Catalysed by aspartate aminotransferase: IG609_008530.
2-Oxoglutarate => Succinyl-CoA. 2-Oxoglutarate + CoA + NAD+ <=> Succinyl-CoA + CO2 + NADH + H+ (R08549, EC 1.2.1.105). Catalysed by 2-oxoglutarate dehydrogenase E1 component: sucA (IG609_014020); dihydrolipoyl dehydrogenase: lpdA (IG609_016815); 2-oxoglutarate dehydrogenase E2 component (dihydrolipoamide succinyltransferase): odhB (IG609_014015).
2-Oxoadipate => Glutaryl-CoA. 2-Oxoadipate + CoA + NAD+ <=> Glutaryl-CoA + CO2 + NADH + H+ (R01933, EC 1.2.1.-). Catalysed by dihydrolipoyl dehydrogenase: lpdA; 2-oxoglutarate dehydrogenase E2 component (dihydrolipoamide succinyltransferase): odhB.
Pyruvate => Acetyl-CoA. Pyruvate + CoA + NAD+ <=> Acetyl-CoA + CO2 + NADH + H+ (R00209, EC 1.2.1.104). Catalysed by pyruvate dehydrogenase E1 component: aceE (IG609_016825); dihydrolipoyl dehydrogenase: lpdA; pyruvate dehydrogenase E2 component (dihydrolipoyllysine-residue acetyltransferase): aceF (IG609_016820).
(S)-2-Acetolactate => (R)-Acetoin. (S)-2-Acetolactate <=> (R)-Acetoin + CO2 (R02948, EC 4.1.1.5). Catalysed by acetolactate decarboxylase: budA (IG609_003215).
3-Methyl-2-oxobutanoic acid => 2-Methylpropanoyl-CoA. 3-Methyl-2-oxobutanoic acid + CoA + NAD+ <=> 2-Methylpropanoyl-CoA + CO2 + NADH + H+ (R01210, EC 1.2.1.25). Catalysed by dihydrolipoyl dehydrogenase: lpdA.
2-Oxobutanoate <=> (S)-2-Aminobutanoate. (S)-2-Aminobutanoate + 2-Oxoglutarate <=> 2-Oxobutanoate + L-Glutamate (R10991, EC 2.6.1.42). Catalysed by branched-chain amino acid aminotransferase: IG609_019075.
(S)-3-Methyl-2-oxopentanoic acid => (S)-2-Methylbutanoyl-CoA. (S)-3-Methyl-2-oxopentanoic acid + CoA + NAD+ <=> (S)-2-Methylbutanoyl-CoA + CO2 + NADH + H+ (R03171, EC 1.2.1.25). Catalysed by dihydrolipoyl dehydrogenase: lpdA.
Oxaloacetate <=> L-Aspartate. L-Aspartate + 2-Oxoglutarate <=> Oxaloacetate + L-Glutamate (R00355, EC 2.6.1.1). Catalysed by aspartate aminotransferase: IG609_008530.
alpha-Isopropylmalate => (2R,3S)-3-Isopropylmalate. (2R,3S)-3-Isopropylmalate <=> alpha-Isopropylmalate (R10170, EC 4.2.1.33). Catalysed by 3-isopropylmalate/(R)-2-methylmalate dehydratase large subunit: leuC; 3-isopropylmalate/(R)-2-methylmalate dehydratase small subunit: leuD.
(2R,3S)-3-Isopropylmalate => 4-Methyl-2-oxopentanoate. (2R,3S)-3-Isopropylmalate + NAD+ <=> 4-Methyl-2-oxopentanoate + CO2 + NADH + H+ (R10052, EC 1.1.1.85). Catalysed by 3-isopropylmalate dehydrogenase: leuB.
4-Methyl-2-oxopentanoate <=> L-Leucine. L-Leucine + 2-Oxoglutarate <=> 4-Methyl-2-oxopentanoate + L-Glutamate (R01090, EC 2.6.1.42). Catalysed by branched-chain amino acid aminotransferase: IG609_019075.
4-Methyl-2-oxopentanoate => 3-Methylbutanoyl-CoA. 4-Methyl-2-oxopentanoate + CoA + NAD+ <=> 3-Methylbutanoyl-CoA + CO2 + NADH + H+ (R01651, EC 1.2.1.25). Catalysed by dihydrolipoyl dehydrogenase: lpdA.
2-(2'-Methylthio)ethylmalic acid <=> 3-(2'-Methylthio)ethylmalic acid (R08620, EC 4.2.1.170). Catalysed by 3-isopropylmalate/(R)-2-methylmalate dehydratase large subunit: leuC.
Links 2-Oxo-5-methylthiopentanoic acid and Homomethionine. 2-Oxo-5-methylthiopentanoic acid + L-Amino acid <=> Homomethionine + 2-Oxo acid (R08622, EC 2.6.1.-). Catalysed by branched-chain amino acid aminotransferase: IG609_019075.
2-(3'-Methylthio)propylmalic acid <=> 3-(3'-Methylthio)propylmalic acid (R08624, EC 4.2.1.170). Catalysed by 3-isopropylmalate/(R)-2-methylmalate dehydratase large subunit: leuC.
Links 2-Oxo-6-methylthiohexanoic acid and Dihomomethionine. 2-Oxo-6-methylthiohexanoic acid + L-Amino acid <=> Dihomomethionine + 2-Oxo acid (R08626, EC 2.6.1.-). Catalysed by branched-chain amino acid aminotransferase: IG609_019075.
2-(4'-Methylthio)butylmalic acid <=> 3-(4'-Methylthio)butylmalic acid (R08628, EC 4.2.1.170). Catalysed by 3-isopropylmalate/(R)-2-methylmalate dehydratase large subunit: leuC.
2-(5'-Methylthio)pentylmalic acid <=> 3-(5'-Methylthio)pentylmalic acid (R08634, EC 4.2.1.170). Catalysed by 3-isopropylmalate/(R)-2-methylmalate dehydratase large subunit: leuC.
2-(6'-Methylthio)hexylmalic acid <=> 3-(6'-Methylthio)hexylmalic acid (R08641, EC 4.2.1.170). Catalysed by 3-isopropylmalate/(R)-2-methylmalate dehydratase large subunit: leuC.
2-(7'-Methylthio)heptylmalic acid <=> 3-(7'-Methylthio)heptylmalic acid (R08645, EC 4.2.1.170). Catalysed by 3-isopropylmalate/(R)-2-methylmalate dehydratase large subunit: leuC.

The pathway described above: 2-Oxocarboxylic acid metabolism - Pectobacterium quasiaquaticum
KEGG pathway pqu01210
Class: Pathway map

2-Oxocarboxylic acids, also called 2-oxo acids and alpha-keto acids, are the most elementary set of metabolites that includes pyruvate (2-oxopropanoate), 2-oxobutanoate, oxaloacetate (2-oxosuccinate) and 2-oxoglutarate. This diagram illustrates the architecture of chain extension and modification reaction modules for 2-oxocarboxylic acids. The chain extension module RM001 is a tricarboxylic pathway where acetyl-CoA derived carbon is used to extend the chain length by one. The chain modification modules RM002 (including RM032) and RM033, together with a reductive amination step (RC00006 or RC00036), generate basic and branched-chain amino acids, respectively. The modification module RM030 is used in the biosynthesis of glucosinolates, a class of plant secondary metabolites, for conversion to oxime followed by addition of thio-glucose moiety. Furthermore, the chain extension from 2-oxoadipate to 2-oxosuberate is followed by coenzyme B biosynthesis in methonogenic archaea.

Modules complete in this genome:
Valine/isoleucine biosynthesis, pyruvate => valine / 2-oxobutanoate => isoleucine (M00019)
Ornithine biosynthesis, glutamate => ornithine (M00028)
Citrate cycle, first carbon oxidation, oxaloacetate => 2-oxoglutarate (M00010)
Citrate cycle, second carbon oxidation, 2-oxoglutarate => oxaloacetate (M00011)
Leucine biosynthesis, 2-oxoisovalerate => 2-oxoisocaproate (M00432)
Pyruvate oxidation, pyruvate => acetyl-CoA (M00307)
